Tyrosine metabolism in Saccharomyces cerevisiae S288C
Subsystem of Model Exported from COBRA Toolbox (hongzhonglu/yeast_GEM_multi_omics_analysis), a genome-scale metabolic model of Saccharomyces cerevisiae S288C. It holds 10 reactions and 7 genes.

1. aldehyde dehydrogenase (tryptophol, NAD) (r_0186)
   H+ + indol-3-ylacetaldehyde + NADH -> NAD + tryptophol  (cytoplasm)
   Genes: ADH5 [YBR145W] or SFA1 [YDL168W] or ADH1 [YOL086C]

2. aldehyde dehydrogenase (tryptophol, NAD) (r_0187)
   H+ + indol-3-ylacetaldehyde + NADH -> NAD + tryptophol  (cytoplasm)
   Genes: ADH4 [YGL256W] or ADH3 [YMR083W]

3. formaldehyde dehydrogenase (r_0443)
   formaldehyde + glutathione + NAD -> H+ + NADH + S-formylglutathione  (cytoplasm)
   Genes: SFA1 [YDL168W]

4. tyrosine transaminase (r_1063)
   3-(4-hydroxyphenyl)pyruvate + L-glutamate <-> 2-oxoglutarate + L-tyrosine  (cytoplasm)
   Genes: ARO8 [YGL202W]

5. tyrosine transaminase (r_1065)
   3-(4-hydroxyphenyl)pyruvate + L-glutamate -> 2-oxoglutarate + L-tyrosine  (cytoplasm)
   Genes: AAT2 [YLR027C]

6. acid phosphatase / phosphotransferase (r_4368)
   H2O + O(4)-phospho-L-tyrosine -> L-tyrosine + phosphate  (cytoplasm)

7. 4-Hydroxyphenylpyruvate:oxygen oxidoreductase (hydroxylating,decarboxylating) (r_4485)
   3-(4-hydroxyphenyl)pyruvate + oxygen -> CO2 + homogentisate  (cytoplasm)

8. Homogentisate:oxygen 1,2-oxidoreductase (decyclizing) (r_4486)
   oxygen + homogentisate -> H+ + 4-maleylacetoacetate  (cytoplasm)

9. 4-Maleylacetoacetate cis-trans-isomerase (r_4487)
   4-maleylacetoacetate -> 4-fumarylacetoacetate  (cytoplasm)

10. 4-fumarylacetoacetate fumarylhydrolase (r_4488)
   H2O + 4-fumarylacetoacetate -> fumarate + H+ + acetoacetate  (cytoplasm)